alpha-Linolenic acid metabolism in [Clostridium] sp. 27 14 (metagenomic species pangenome msp_1093)
Subsystem of Gut microbiome atlas model msp_1093, a genome-scale metabolic model of [Clostridium] sp. 27 14 (metagenomic species pangenome msp_1093). It holds 3 reactions.
The model file names no subsystems; reactions are grouped by the subsystem or pathway that their identifiers have in BiGG, VMH, KEGG or MetaCyc, so a group may be only a fragment of its pathway.

1. rxn07679, EC 4.2.1.17, 4.2.1.74
   H2O + trans-2-Enoyl-OPC8-CoA → 3-Hydroxy-OPC8-CoA  (cytosol)

2. rxn07683, EC 4.2.1.17, 4.2.1.74
   H2O + trans-2-Enoyl-OPC6-CoA → 3-Hydroxy-OPC6-CoA  (cytosol)

3. rxn07687, EC 4.2.1.17, 4.2.1.74
   H2O + trans-2-Enoyl-OPC4-CoA → 3-Hydroxy-OPC4-CoA  (cytosol)